gapfilled_cpd15540_c0 (C-CoMP-STC/GEM-mit1002): Carbon fixation in photosynthetic organisms
Organism: an organism or community that the file does not name
4 reactions and 3 genes.
The model file names no subsystems; reactions are grouped by the subsystem or pathway that their identifiers have in BiGG, VMH, KEGG or MetaCyc, so a group may be only a fragment of its pathway.

1. ATP:D-ribulose-5-phosphate 1-phosphotransferase, EC 2.7.1.19
   ATP + D-Ribulose5-phosphate -> ADP + H+ + D-Ribulose 1,5-bisphosphate  (cytosol)
   Genes: 3845

2. Sedoheptulose 1,7-bisphosphate D-glyceraldehyde-3-phosphate-lyase, EC 4.1.2.-, 4.1.2.13
   Sedoheptulose 1,7-bisphosphate <-> Glycerone-phosphate + D-Erythrose4-phosphate  (cytosol)
   Genes: 842

3. D-Fructose 6-phosphate:D-glyceraldehyde-3-phosphate glycolaldehyde transferase, EC 2.2.1.1
   D-fructose-6-phosphate + Glyceraldehyde3-phosphate <-> D-Xylulose5-phosphate + D-Erythrose4-phosphate  (cytosol)
   Genes: 839

4. D-fructose-6-phosphate D-erythrose-4-phosphate-lyase (adding phosphate, acetyl-phosphate-forming), EC 4.1.2.22
   Phosphate + 6-O-phosphonato-beta-D-fructofuranose -> H2O + Acetylphosphate + D-Erythrose4-phosphate  (cytosol)

Genes: 3845, 842, 839